One subsystem of YT_bin_39_pep (JianfengLiu1/Biohydrogen_GEMs_iMeta), a genome-scale metabolic model of an organism or community that the file does not name: 13 reactions and 11 genes.
The model file names no subsystems; reactions are grouped by the subsystem or pathway that their identifiers have in BiGG, VMH, KEGG or MetaCyc, so a group may be only a fragment of its pathway.

reaction | equation | compartment | EC | gene rule | PMID
2-aceto-2-hydroxybutanoate synthase | 2-Oxobutanoate + H+ + Pyruvate => (S)-2-Aceto-2-hydroxybutanoate + CO2 | cytosol | 2.2.1.6 | YT_bin_39_GM001391 or YT_bin_39_GM001392 or YT_bin_39_GM001747 or (YT_bin_39_GM001391 and YT_bin_39_GM001392) or (YT_bin_39_GM001391 and YT_bin_39_GM001747) | -
Ketol-acid reductoisomerase (2-Acetolactate) | (S)-2-Aceto-2-hydroxybutanoate + H+ + NADPH <=> (R)-2,3-Dihydroxy-3-methylpentanoate + NADP+ | cytosol | 1.1.1.86 | YT_bin_39_GM001474 | -
Dihydroxy-acid dehydratase (2,3-dihydroxy-3-methylpentanoate) | (R)-2,3-Dihydroxy-3-methylpentanoate => (S)-3-Methyl-2-oxopentanoate + H2O | cytosol | 4.2.1.9 | - | -
Isoleucine transaminase | 2-Oxoglutarate + L-Isoleucine <=> (S)-3-Methyl-2-oxopentanoate + L-Glutamate | cytosol | 2.6.1.42 | YT_bin_39_GM001924 | -
Leucine transaminase | 2-Oxoglutarate + L-Leucine <=> 4-Methyl-2-oxopentanoate + L-Glutamate | cytosol | 2.6.1.42, 2.6.1.6, 2.6.1.67 | YT_bin_39_GM001924 | -
Valine transaminase | 2-Oxoglutarate + L-Valine <=> 3-Methyl-2-oxobutanoate + L-Glutamate | cytosol | 2.6.1.42, 2.6.1.6 | YT_bin_39_GM001924 | -
2-isopropylmalate synthase | 3-Methyl-2-oxobutanoate + Acetyl-CoA + H2O => 3-Carboxy-3-hydroxy-4-methylpentanoate + CoA + H+ | cytosol | 2.3.3.13 | YT_bin_39_GM001880 or YT_bin_39_GM002136 | -
2-isopropylmalate hydratase | 2-Isopropylmaleate + H2O <=> 3-Carboxy-3-hydroxy-4-methylpentanoate | cytosol | 4.2.1.33 | YT_bin_39_GM001877 or YT_bin_39_GM001879 or (YT_bin_39_GM001877 and YT_bin_39_GM001879) | -
Acetolactate synthase | H+ + 2 Pyruvate => (S)-2-Acetolactate + CO2 | cytosol | 2.2.1.6 | YT_bin_39_GM001391 or YT_bin_39_GM001392 or YT_bin_39_GM001747 or (YT_bin_39_GM001391 and YT_bin_39_GM001392) or (YT_bin_39_GM001391 and YT_bin_39_GM001747) | -
Ketol-acid reductoisomerase (2,3-dihydroxy-3-methylbutanoate) | (R)-2,3-Dihydroxy-3-methylbutanoate + NADP+ <=> (S)-2-Acetolactate + H+ + NADPH | cytosol | 1.1.1.383, 1.1.1.86 | YT_bin_39_GM001474 | -
3-isopropylmalate dehydrogenase | 3-Carboxy-2-hydroxy-4-methylpentanoate + NAD+ => 3-Carboxy-4-methyl-2-oxopentanoate + H+ + NADH | cytosol | 1.1.1.85 | YT_bin_39_GM000852 or YT_bin_39_GM001875 | -
2-Oxo-4-methyl-3-carboxypentanoate decarboxylation | 3-Carboxy-4-methyl-2-oxopentanoate + H+ => 4-Methyl-2-oxopentanoate + CO2 | cytosol | 1.1.1.85 | YT_bin_39_GM000852 (can also be spontaneous) | -
3-isopropylmalate dehydratase | 3-Carboxy-2-hydroxy-4-methylpentanoate <=> 2-Isopropylmaleate + H2O | cytosol | 4.2.1.33 | YT_bin_39_GM001877 or YT_bin_39_GM001879 or (YT_bin_39_GM001877 and YT_bin_39_GM001879) | -

Genes: YT_bin_39_GM001391, YT_bin_39_GM001392, YT_bin_39_GM001747, YT_bin_39_GM001924, YT_bin_39_GM000852, YT_bin_39_GM001875, YT_bin_39_GM001877, YT_bin_39_GM001879, YT_bin_39_GM001880, YT_bin_39_GM002136, YT_bin_39_GM001474

Subsystem: Valine, leucine, and isoleucine metabolism